SRR9275549.asm1 (Gibbons-Lab/2021_microbiome_course_data): Glycine, serine and threonine metabolism
Organism: an organism or community that the file does not name
10 reactions and 10 genes.
The model file names no subsystems; reactions are grouped by the subsystem or pathway that their identifiers have in BiGG, VMH, KEGG or MetaCyc, so a group may be only a fragment of its pathway.

1. Aminoacetaldehyde CO2 ligase  spontaneous reaction
   2-Aminomalonate semialdehyde + H+ => Aminoacetaldehyde + CO2  (cytosol)
   Genes: none (spontaneous)

2. CHOLD3
   Choline + NADP+ => Betaine aldehyde + H+ + NADPH  (cytosol)
   Genes: k141_58_69

3. Betaine-aldehyde dehydrogenase, EC 1.2.1.8
   Betaine aldehyde + H2O + NAD+ => Glycine betaine + 2 H+ + NADH  (cytosol)
   Genes: k141_48_208
   Rhea 15305, 15306; KEGG R02565; MetaNetX MNXR96237

4. DABAAT, EC 2.6.1.76
   L-2,4-Diaminobutanoate + 2-Oxoglutarate + H+ => L-Aspartate 4-semialdehyde + L-Glutamate  (cytosol)
   Genes: k141_79_25
   Rhea 11160, 11161; KEGG R06977; MetaNetX MNXR97074

5. Glycine-cleavage complex, EC 1.4.4.2
   Glycine + H+ + Lipoylprotein S2X => S Aminomethyldihydrolipoylprotein CH6NS2X + CO2  (cytosol)
   Genes: k141_38_67 or (k141_38_67 and k141_89_10) or (k141_104_226 and k141_38_67 and k141_74_14)
   KEGG R03425; MetaNetX MNXR100067

6. 2-Oxobutanoate dehydrogenase, cytosolic
   2-Oxobutanoate + CoA + NAD+ => CO2 + NADH + Propanoyl-CoA  (cytosol)
   Genes: k141_104_226
   Rhea 33223, 33224; MetaNetX MNXR102133

7. SERDA
   L-Serine => 2-aminoprop-2-enoate + H2O + H+  (cytosol)
   Genes: k141_88_180

8. APDH
   2-aminoprop-2-enoate + H2O + H+ => Ammonium + Pyruvate  (cytosol)

9. Serine racemase, EC 5.1.1.10, 5.1.1.18
   L-Serine <=> D-Serine  (cytosol)
   Genes: k141_48_232
   Rhea 10980, 10981; KEGG R00589; MetaNetX MNXR104348

10. L-serine ammonia-lyase, EC 4.3.1.15, 4.3.1.17, 4.3.1.19
   L-Serine => H+ + Ammonia + Pyruvate  (cytosol)
   Genes: k141_155_48
   Rhea 19169, 19170; KEGG R00220, R00223; MetaNetX MNXR104339

Genes: k141_48_208, k141_58_69, k141_79_25, k141_38_67, k141_89_10, k141_104_226, k141_74_14, k141_88_180, k141_48_232, k141_155_48